Valine, leucine and isoleucine degradation in Gardnerella vaginalis
Subsystem of 2702.269 (emmamglass/bacterialvaginosis_interactions), a genome-scale metabolic model of Gardnerella vaginalis. It holds 4 reactions and 3 genes.
The model file names no subsystems; reactions are grouped by the subsystem or pathway that their identifiers have in BiGG, VMH, KEGG or MetaCyc, so a group may be only a fragment of its pathway.
Gene identifiers with a prefix, such as gvg:HMPREF0421_21230, appear to be sequence matches in KEGG and can belong to other species.

- ATP + Propionyl-CoA + H2CO3 => D-methylmalonyl-CoA + ADP + Phosphate + H+ in the cytosol. Propionyl-Coa Carboxylase (EC 6.4.1.3), encoded by gvg:HMPREF0421_21230 or gvh:HMPREF9231_0304.
- 2-Oxoglutarate + L-Valine <=> L-Glutamate + 3-Methyl-2-oxobutanoate in the cytosol. Valine Transaminase (EC 2.6.1.42, 2.6.1.6), encoded by gvg:HMPREF0421_20722.
- L-Isoleucine + 2-Oxoglutarate <=> 3MOP + L-Glutamate in the cytosol. Isoleucine Transaminase (EC 2.6.1.42), encoded by gvg:HMPREF0421_20722.
- L-Leucine + 2-Oxoglutarate <=> 4MOP + L-Glutamate in the cytosol. BRANCHED-CHAINAMINOTRANSFERLEU-RXN (EC 2.6.1.42, 2.6.1.6, 2.6.1.67), encoded by gvg:HMPREF0421_20722.